Cardiolipin Biosynthesis CL(22:5(4Z,7Z,10Z,13Z,16Z)/16:1(9Z)/14:0/18:1(9Z)) (SMP0689594)

Organism: Rattus norvegicus
Category: Metabolite Pathway / Metabolic
Propagated by homology from SMP0236750

Summary:
Cardiolipin (CL) is an important component of the inner mitochondrial membrane where it constitutes about 20% of the total lipid composition. It is essential for the optimal function of numerous enzymes that are involved in mitochondrial energy metabolism (Wikipedia). Cardiolipin biosynthesis occurs mainly in the mitochondria, but there also exists an alternative synthesis route for CDP-diacylglycerol that takes place in the endoplasmic reticulum. This second route may supplement this pathway. All membrane-localized enzymes are coloured dark green in the image. First, dihydroxyacetone phosphate (or glycerone phosphate) from glycolysis is used by the cytosolic enzyme glycerol-3-phosphate dehydrogenase [NAD(+)] to synthesize sn-glycerol 3-phosphate. Second, the mitochondrial outer membrane enzyme glycerol-3-phosphate acyltransferase esterifies an acyl-group to the sn-1 position of sn-glycerol 3-phosphate to form 1-acyl-sn-glycerol 3-phosphate (lysophosphatidic acid or LPA). Third, the enzyme 1-acyl-sn-glycerol-3-phosphate acyltransferase converts LPA into phosphatidic acid (PA or 1,2-diacyl-sn-glycerol 3-phosphate) by esterifying an acyl-group to the sn-2 position of the glycerol backbone. PA is then transferred to the inner mitochondrial membrane to continue cardiolipin synthesis. Fourth, magnesium-dependent phosphatidate cytidylyltransferase catalyzes the conversion of PA into CDP-diacylglycerol. Fifth, CDP-diacylglycerol--glycerol-3-phosphate 3-phosphatidyltransferase synthesizes phosphatidylglycerophosphate (PGP). Sixth, phosphatidylglycerophosphatase and protein-tyrosine phosphatase dephosphorylates PGP to form phosphatidylglycerol (PG). Last, cardiolipin synthase catalyzes the synthesis of cardiolipin by transferring a phosphatidyl group from a second CDP-diacylglycerol to PG. It requires a divalent metal cation cofactor.

References:
PMID 15057822, PMID 22673903, PMID 15489334, PMID 15632090